1357994.3 (emmamglass/Bacterial_Pathogens_GENRE_Database): Peptidoglycan biosynthesis
Organism: Campylobacter jejuni subsp. jejuni 00-2425
7 reactions and 12 genes.
The model file names no subsystems; reactions are grouped by the subsystem or pathway that their identifiers have in BiGG, VMH, KEGG or MetaCyc, so a group may be only a fragment of its pathway.
The model names genes by KEGG entries, such as aoe:Clos_2576. These are probably homologs, not this organism's own genes.

1. [Poly-N-Acetyl-D-Glucosaminyl-(1->4)-(N-Acetyl-D-Muramoylpentapeptide)]-Diphosphoundecaprenol:[N-Acetyl-D-Glucosaminyl-(1->4)-N-Acetyl-D-Muramoylpentapeptide]-Diphosphoundecaprenol Polysaccharidetransferase, EC 2.4.1.129
   Bactoprenyl diphosphate -> Undecaprenyl-diphospho-N-acetylmuramoyl--N-acetylglucosamine-L-ala-D-glu-meso-2-6-diaminopimeloyl-D-ala-D-ala  (cytosol)
   Genes: aoe:Clos_2576 or cpy:Cphy_1337 or clb:Clo1100_0736 or abac:LuPra_04387

2. Udp-N-Acetyl-D-Glucosamine:Undecaprenyl-Diphospho-N-Acetylmuramoyl-L-Alanyl-Gamma-D-Glutamyl-Meso-2,6-Diaminopimeloyl-D-Alanyl-D-Alanine 4-Beta-N-Acetylglucosaminlytransferase, EC 2.4.1.227
   Undecaprenyl-diphospho-N-acetylmuramoyl-L-alanyl-D-glutamyl-meso-2-6-diaminopimeloyl-D-alanyl-D-alanine + UDP-N-acetylglucosamine <-> Undecaprenyl-diphospho-N-acetylmuramoyl--N-acetylglucosamine-L-ala-D-glu-meso-2-6-diaminopimeloyl-D-ala-D-ala + UDP  (cytosol)
   Genes: cju:C8J_0976 or lxy:O159_16300

3. Udp-N-Acetylmuramoyl-L-Alanyl-D-Glutamyl-L-Lysine:Alanyl-D-Alanine Ligase (Adp-Forming), EC 6.3.2.10
   UDP-N-acetylmuramoyl-L-alanyl-D-glutamyl-L-lysine + ATP + Ala-Ala <-> UDP-N-acetylmuramoyl-L-alanyl-D-glutamyl-L-lysyl-D-alanyl-D-alanine + ADP + Phosphate + H+  (cytosol)
   Genes: kim:G3T16_04170 or hmo:HM1_1592 or cje:Cj0795c

4. Undecaprenyl-diphosphate phosphohydrolase, EC 3.6.1.27
   Bactoprenyl diphosphate + H2O -> Undecaprenylphosphate + Phosphate + 2 H+  (cytosol)
   Genes: cje:Cj0205 or psed:DM292_00360

5. Udpmurac(Oyl-L-Ala-D-Gamma-Glu-L-Lys-D-Ala-D-Ala):Undecaprenyl-Phosphate Phospho-N-Acetylmuramoyl-Pentapeptide-Transferase, EC 2.7.8.13
   UDPMurAc(oyl-L-Ala-D-gamma-Glu-L-Lys-D-Ala-D-Ala) + Undecaprenylphosphate <-> MurAc(oyl-L-Ala-D-gamma-Glu-L-Lys-D-Ala-D-Ala)-diphospho- undecaprenol + UMP  (cytosol)
   Genes: cje:Cj0433c

6. Udp-N-Acetylmuramoyl-L-Alanyl-Gamma-D-Glutamyl-Meso-2,6-Diaminopimeloyl-D-Alanyl-D-Alanine:Undecaprenyl-Phosphate Phospho-N-Acetylmuramoyl-Pentapeptide-Transferase, EC 2.7.8.13
   Undecaprenylphosphate + UDP-N-acetylmuramoyl-L-alanyl-D-glutamyl-6-carboxy-L-lysyl-D-alanyl- D-alanine <-> UMP + Undecaprenyl-diphospho-N-acetylmuramoyl-L-alanyl-D-glutamyl-meso-2-6-diaminopimeloyl-D-alanyl-D-alanine  (cytosol)
   Genes: cje:Cj0433c

7. Udp-N-Acetyl-D-Glucosamine:N-Acetyl-Alpha-D-Muramyl(Oyl-L-Ala-Gamma-D-Glu-L-Lys-D-Ala-D-Ala)-Diphosphoundecaprenol 4-Beta-N-Acetylglucosaminlytransferase, EC 2.4.1.227
   MurAc(oyl-L-Ala-D-gamma-Glu-L-Lys-D-Ala-D-Ala)-diphospho- undecaprenol + UDP-N-acetylglucosamine <-> Undecaprenyl-diphospho-N-acetylmuramoyl-(N-acetylglucosamine)-L-alanyl-gamma-D-glutamyl-L-lysyl-D-alanyl-D-alanine + UDP  (cytosol)
   Genes: cju:C8J_0976 or lxy:O159_16300